salb_target_model_sco (kaist-sbml/gem): Citric Acid Cycle
Organism: an organism or community that the file does not name
10 reactions and 21 genes.

- Fumarate + H2O <-> L-Malate in the cytoplasm. fumarase (EC 4.2.1.2), encoded by XNR_RS20455.
- L-Malate + NAD+ <-> NADH + Oxaloacetate + H+ in the cytoplasm. malate dehydrogenase (EC 1.1.1.299, 1.1.1.37), encoded by XNR_RS19210.
- Acetyl-CoA + H2O + Oxaloacetate -> Citrate + H+ + CoA in the cytoplasm. citrate synthase (EC 2.3.3.1, 2.3.3.16, 2.3.3.3), encoded by XNR_RS00720 or XNR_RS20940 or XNR_RS00720 or XNR_RS20940 or XNR_RS11265.
- Citrate <-> H2O + cis-Aconitate in the cytoplasm. aconitase (half-reaction A, Citrate hydro-lyase) (EC 4.2.1.3), encoded by XNR_RS03845.
- cis-Aconitate + H2O <-> Isocitrate in the cytoplasm. aconitase (half-reaction B, Isocitrate hydro-lyase) (EC 4.2.1.3), encoded by XNR_RS03845.
- Isocitrate + NADP+ <-> 2-Oxoglutarate + NADPH + CO2 in the cytoplasm. isocitrate dehydrogenase (NADP) (EC 1.1.1.42), encoded by XNR_RS26030.
- 2-Oxoglutarate + NAD+ + CoA -> Succinyl-CoA + CO2 + NADH in the cytoplasm. 2-Oxogluterate dehydrogenase (EC 1.2.1.52, 1.2.4.2, 1.8.1.4), encoded by (XNR_RS15155 and XNR_RS23280 and XNR_RS15220 and XNR_RS07555) or (XNR_RS28150 and XNR_RS23280) or XNR_RS03340 or XNR_RS23285 or XNR_RS19880.
- ATP + CoA + Succinate <-> ADP + Succinyl-CoA + Phosphate in the cytoplasm. succinyl-CoA synthetase (ADP-forming) (EC 6.2.1.5), encoded by (XNR_RS19145 and XNR_RS19150) or (XNR_RS19145 and XNR_RS19150).
- 2-Oxoglutarate + NADP+ + CoA -> Succinyl-CoA + NADPH + CO2 in the cytoplasm. 2-Oxogluterate dehydrogenase (NADP via ferredoxin), encoded by (XNR_RS18185 and XNR_RS18190) or (XNR_RS12350 and XNR_RS18185 and XNR_RS18190).
- Citrate -> Oxaloacetate + Acetate in the cytoplasm. Citrate lyase (EC 4.1.3.6), encoded by XNR_RS23995.